One subsystem of AGORA 1.03 Veillonella parvula Te3, DSM 2008, a genome-scale metabolic model of Veillonella parvula Te3, DSM 2008: 34 reactions and 23 genes.

1. Cobinamide adenyltransferase, EC 2.5.1.17
   ATP + Cobinamide + H+ <=> Adenosyl cobinamide + triphosphate(5-)  (cytosol)
   Genes: (479436.15.peg.1837 or 479436.15.peg.1121) or 479436.15.peg.896

2. Adenosyl cobinamide kinase, EC 2.7.1.156
   Adenosyl cobinamide + ATP => Adenosyl cobinamide phosphate + ADP + H+  (cytosol)
   Genes: 479436.15.peg.898

3. Adenosyl cobinamide phosphate guanyltransferase, EC 2.7.7.62
   Adenosyl cobinamide phosphate + GTP + H+ => Adenosine-GDP-cobinamide + Diphosphate  (cytosol)
   Genes: 479436.15.peg.898

4. Adenosylcobalamin 5-phosphate synthase, EC 2.7.8.26
   Adenosine-GDP-cobinamide + N1-(alpha-D-ribosyl)-5,6-dimethylbenzimidazole => Adenosylcobalamin + GMP + H+  (cytosol)
   Genes: 479436.15.peg.901

5. cob(I)alamin adenosyltransferase, EC 2.5.1.17
   ATP + Cob(I)alamin + H+ <=> Adenosylcobalamin + triphosphate(5-)  (cytosol)
   Genes: (479436.15.peg.1837 or 479436.15.peg.1121) or 479436.15.peg.896

6. Adenosyl cobinamide kinase (GTP)
   Adenosyl cobinamide + GTP => Adenosyl cobinamide phosphate + GDP + H+  (cytosol)
   Genes: 479436.15.peg.898

7. Oxygen Independent coproporphyrinogen-III oxidase, EC 1.3.98.3, 1.3.99.22
   2 S-Adenosyl-L-methionine + Coproporphyrinogen III => 2 CO2 + 2 5-Deoxyadenosine + 2 L-methionine + Protoporphyrinogen IX  (cytosol)

8. protoporphyrinogen oxidase (anaerobic), EC 1.3.3.4
   3 Fumarate + Protoporphyrinogen IX => Protoporphyrin + 3 Succinate  (cytosol)

9. cob(I)yrinic acid a,c-diamide adenosyltransferase, EC 2.5.1.17
   ATP + Cob(I)yrinate a,c diamide + H+ => Adenosyl cobyrinate diamide + triphosphate(5-)  (cytosol)
   Genes: (479436.15.peg.1837 or 479436.15.peg.1121) or 479436.15.peg.896

10. adenosylcobyric acid synthase (glutamine-hydrolysing), EC 6.3.5.10
   Adenosyl cobyrinate diamide + 4 ATP + 4 L-glutamine + 4 H2O => adenosyl-cobyric acid + 4 ADP + 4 L-glutamate(1-) + 4 H+ + 4 phosphate  (cytosol)
   Genes: 479436.15.peg.899

11. adenosylcobinamide-phosphate synthase, EC 6.3.1.10
   adenosyl-cobyric acid + 1-Aminopropan-2-ol + ATP => Adenosyl cobinamide + ADP + H+ + phosphate  (cytosol)
   Genes: 479436.15.peg.900

12. adenosylcobinamide-phosphate synthase, EC 6.3.1.10
   adenosyl-cobyric acid + D-1-Aminopropan-2-ol O-phosphate + ATP => Adenosyl cobinamide phosphate + ADP + H+ + phosphate  (cytosol)
   Genes: 479436.15.peg.900

13. L threonine kinase, EC 2.7.1.177
   ATP + L-threonine => ADP + H+ + L-Threonine O-3-phosphate  (cytosol)
   Genes: 479436.15.peg.902

14. threonine-phosphate decarboxylase
   H+ + L-Threonine O-3-phosphate => D-1-Aminopropan-2-ol O-phosphate + CO2  (cytosol)
   Genes: 479436.15.peg.903

15. precorrin-3B C17-methyltransferase, EC 2.1.1.131
   S-Adenosyl-L-methionine + Precorrin 3B => S-Adenosyl-L-homocysteine + 3 H+ + Precorrin 4  (cytosol)
   Genes: 479436.15.peg.1134

16. precorrin-4 C11-methyltransferase, EC 2.1.1.133
   S-Adenosyl-L-methionine + Precorrin 4 => S-Adenosyl-L-homocysteine + H+ + Precorrin 5  (cytosol)
   Genes: 479436.15.peg.1136

17. precorrin-6A reductase, EC 1.3.1.54
   H+ + NADPH + Precorrin 6A => NADP+ + Precorrin 6B  (cytosol)
   Genes: 479436.15.peg.1133

18. precorrin-6Y C5,15-methyltransferase (decarboxylating), EC 2.1.1.132
   2 S-Adenosyl-L-methionine + Precorrin 6B => 2 S-Adenosyl-L-homocysteine + CO2 + 2 H+ + Precorrin 8  (cytosol)
   Genes: 479436.15.peg.1138 or 479436.15.peg.1137

19. precorrin-8X methylmutase, EC 5.4.99.61
   H+ + Precorrin 8 => Hydrogenobyrinate  (cytosol)
   Genes: 479436.15.peg.1132

20. Hydrogenobyrinate  <=> Hydrogenobyrinate a,c diamide
   2 ATP + 2 L-glutamine + H2O + Hydrogenobyrinate => 2 ADP + 2 L-glutamate(1-) + H+ + Hydrogenobyrinate a,c diamide + Diphosphate  (cytosol)
   Genes: 479436.15.peg.1122

21. alpha-ribazole 5-phosphate phosphatase, EC 3.1.3.73
   N1-(5-Phospho-alpha-D-ribosyl)-5,6-dimethylbenzimidazole + H2O => phosphate + N1-(alpha-D-ribosyl)-5,6-dimethylbenzimidazole  (cytosol)

22. uroporphyrinogen methyltransferase, EC 2.1.1.107
   2 S-Adenosyl-L-methionine + Uroporphyrinogen III => 2 S-Adenosyl-L-homocysteine + dihydrosirohydrochlorin + H+  (cytosol)
   Genes: 479436.15.peg.1413

23. precorrin-2 C20-methyltransferase, EC 2.1.1.130
   S-Adenosyl-L-methionine + dihydrosirohydrochlorin => S-Adenosyl-L-homocysteine + H+ + Precorrin 3 A  (cytosol)
   Genes: 479436.15.peg.1123

24. sirohydrochlorin dehydrogenase (NAD), EC 1.3.1.76
   dihydrosirohydrochlorin + NAD+ => H+ + NADH + sirohydrochlorin  (cytosol)
   Genes: 479436.15.peg.1413 or 479436.15.peg.1416

25. sirohydrochlorin cobaltochelatase, irreversible
   Co2+ + sirohydrochlorin => cobalt-precorrin 2 + H+  (cytosol)
   Genes: 479436.15.peg.1124 or 479436.15.peg.1128 or 479436.15.peg.1125

26. precorrin-2 C20-methyltransferase, EC 2.1.1.151
   S-Adenosyl-L-methionine + cobalt-precorrin 2 => S-Adenosyl-L-homocysteine + cobalt-precorrin 3 + H+  (cytosol)
   Genes: 479436.15.peg.1123

27. precorrin-3B C17-methyltransferase, EC 2.1.1.131
   S-Adenosyl-L-methionine + cobalt-precorrin 3 => S-Adenosyl-L-homocysteine + cobalt-precorrin 4  (cytosol)
   Genes: 479436.15.peg.1134

28. precorrin-4 C11-methyltransferase, EC 2.1.1.133
   S-Adenosyl-L-methionine + cobalt-precorrin 4 => S-Adenosyl-L-homocysteine + cobalt-precorrin 5 + H+  (cytosol)
   Genes: 479436.15.peg.1136

29. precorrin-5 C1-methyltransferase, EC 2.1.1.-
   S-Adenosyl-L-methionine + cobalt-precorrin 5 + H2O => acetaldehyde + S-Adenosyl-L-homocysteine + cobalt-precorrin 6 + H+  (cytosol)
   Genes: 479436.15.peg.1135

30. precorrin-6A reductase, EC 1.3.1.54
   cobalt-precorrin 6 + H+ + NADPH => cobalt-dihydro-precorrin 6 + NADP+  (cytosol)
   Genes: 479436.15.peg.1133

31. precorrin-6Y C5,15-methyltransferase (decarboxylating), EC 2.1.1.132
   2 S-Adenosyl-L-methionine + cobalt-dihydro-precorrin 6 => 2 S-Adenosyl-L-homocysteine + CO2 + cobalt-precorrin 8 + H+  (cytosol)
   Genes: 479436.15.peg.1137

32. precorrin-8X methylmutase, EC 5.4.99.60
   cobalt-precorrin 8 <=> Cobyrinate  (cytosol)
   Genes: 479436.15.peg.1132

33. Cob(II)yrinate a,c-diamide synthase (glutamine-hydrolysing)
   2 ATP + Cobyrinate + 2 L-glutamine + H2O => 2 ADP + Cob(II)yrinate a,c diamide + 2 L-glutamate(1-) + H+ + Diphosphate  (cytosol)
   Genes: 479436.15.peg.1122

34. sirohydrochlorin ferrochelatase, EC 4.99.1.4
   Fe2+ + sirohydrochlorin => 3 H+ + Siroheme  (cytosol)
   Genes: 479436.15.peg.1416

Genes: 479436.15.peg.898, 479436.15.peg.900, 479436.15.peg.899, 479436.15.peg.901, 479436.15.peg.1837, 479436.15.peg.1121, 479436.15.peg.896, 479436.15.peg.1123, 479436.15.peg.1134, 479436.15.peg.1136, 479436.15.peg.1135, 479436.15.peg.1137, 479436.15.peg.1133, 479436.15.peg.1132, 479436.15.peg.1122, 479436.15.peg.902, 479436.15.peg.1138, 479436.15.peg.1124, 479436.15.peg.1128, 479436.15.peg.1125, 479436.15.peg.1413, 479436.15.peg.1416, 479436.15.peg.903

Subsystem: Vitamin B12 metabolism